Pentose phosphate pathway in Ruminococcus callidus ATCC 2776001
Subsystem of AGORA 1.03 Ruminococcus callidus ATCC 2776001, a genome-scale metabolic model of Ruminococcus callidus ATCC 2776001. It holds 10 reactions and 10 genes.

reaction | equation | compartment | EC | gene rule | PMID
PPM: Phosphopentomutase | alpha-D-Ribose 1-phosphate <=> alpha-D-Ribose 5-phosphate | cytosol | 5.4.2, 5.4.2.2, 5.4.2.7 | - | -
PRPPS: Phosphoribosylpyrophosphate Synthetase | ATP + alpha-D-Ribose 5-phosphate <=> AMP + H+ + 5-Phospho-alpha-D-ribose 1-diphosphate | cytosol | 2.7.6.1 | g.215865.CDS.2555 | -
RPI: Ribose-5-Phosphate Isomerase | alpha-D-Ribose 5-phosphate <=> D-ribulose 5-phosphate(2-) | cytosol | 5.3.1.6 | g.215865.CDS.2793 | -
RPE: Ribulose 5-Phosphate 3-Epimerase | D-ribulose 5-phosphate(2-) <=> D-xylulose 5-phosphate(2-) | cytosol | 5.1.3.1 | g.215865.CDS.1519 | -
TKT1: Transketolase | alpha-D-Ribose 5-phosphate + D-xylulose 5-phosphate(2-) <=> Glyceraldehyde 3-phosphate + Sedoheptulose 7-phosphate | cytosol | 2.2.1.1 | g.215865.CDS.331 or g.215865.CDS.161 | -
TALA: Transaldolase | Glyceraldehyde 3-phosphate + Sedoheptulose 7-phosphate <=> D-Erythrose 4-phosphate + D-Fructose 6-phosphate | cytosol | 2.2.1.2 | - | -
FBA3: Sedoheptulose 1,7-bisphosphate D-glyceraldehyde-3-phosphate-lyase | Sedoheptulose 1,7-bisphosphate <=> Dihydroxyacetone phosphate + D-Erythrose 4-phosphate | cytosol | 4.1.2, 4.1.2.13 | g.215865.CDS.2283 | -
TKT2: Transketolase | D-Erythrose 4-phosphate + D-xylulose 5-phosphate(2-) <=> D-Fructose 6-phosphate + Glyceraldehyde 3-phosphate | cytosol | 2.2.1.1 | g.215865.CDS.331 or g.215865.CDS.161 | -
PFK_3: ATPSedoheptulose 7-phosphate 1-phosphotransferase | ATP + Sedoheptulose 7-phosphate => ADP + H+ + Sedoheptulose 1,7-bisphosphate | cytosol | 2.7.1, 2.7.1.11 | g.215865.CDS.2549 or g.215865.CDS.269 or g.215865.CDS.605 | -
XYLK: Xylulokinase | ATP + D-xylulose => ADP + H+ + D-xylulose 5-phosphate(2-) | cytosol | 2.7.1.17 | g.215865.CDS.2905 | -